Pathway: Sulfur cycle - Cronobacter condimenti
KEGG pathway ccon01320
Organism: Cronobacter condimenti (Prokaryotes > Bacteria > Enterobacteria > Cronobacter)
The steps and any description are KEGG's general ones. This genome's genes are matched to them by orthology.
Class: Pathway map

[Assimilatory sulfate reduction, sulfate => H2S (module M00176, complete in this genome)]
(1) Sulfate => Adenylyl sulfate. ATP + Sulfate <=> Diphosphate + Adenylyl sulfate (R00529, EC 2.7.7.4). Catalysed by sulfate adenylyltransferase subunit 1: cysN (AFK62_15685); sulfate adenylyltransferase subunit 2: AFK62_15690.
(2) Adenylyl sulfate => 3'-Phosphoadenylyl sulfate. ATP + Adenylyl sulfate <=> ADP + 3'-Phosphoadenylyl sulfate (R00509, EC 2.7.1.25). Catalysed by adenylylsulfate kinase: AFK62_15680.
(3) 3'-Phosphoadenylyl sulfate => Sulfite. Thioredoxin + 3'-Phosphoadenylyl sulfate <=> Thioredoxin disulfide + Sulfite + Adenosine 3',5'-bisphosphate (R02021, EC 1.8.4.8). Catalysed by phosphoadenosine phosphosulfate reductase: AFK62_15705.
(4) Sulfite => Hydrogen sulfide. Hydrogen sulfide + 3 NADP+ + 3 H2O <=> Sulfite + 3 NADPH + 3 H+ (R00858, EC 1.8.1.2). Catalysed by sulfite reductase (NADPH) flavoprotein alpha-component: cysJ (AFK62_15715); sulfite reductase (NADPH) hemoprotein beta-component: AFK62_15710.

[Further reactions]
Hydrogen sulfide => L-Cysteine. O-Acetyl-L-serine + Hydrogen sulfide <=> L-Cysteine + Acetate (R00897, EC 2.5.1.47). Catalysed by cysteine synthase: AFK62_14325.

[Modules complete in this genome]
Cysteine biosynthesis, serine => cysteine (M00021)
Assimilatory sulfate reduction, sulfate => H2S (M00176)
